One subsystem of RA9 (SystemsBioinformatics/pub-data), a genome-scale metabolic model of Pseudomonas putida KT2440: 8 reactions and 10 genes.

reaction | equation | compartment | EC | gene rule | PMID
D-alanine:D-alanine ligase;D-alanine--D-alanine ligase;D-alaninemdashD-alanine ligase;D-alanine-D-alanine ligase | ATP + 2 D-alanine -> ADP + D-alanyl-D-alanine + H+ + phosphate | system | 6.3.2.4 | PP_1339 or PP_4346 or PP_5673 | -
D-alanyl-D-alanine-adding enzyme;UDP-N-acetylmuramoyl-tripeptide--D-alanyl-D-alanine ligase | ATP + D-alanyl-D-alanine + UDP-N-acetyl-alpha-D-muramoyl-L-alanyl-gamma-D-glutamyl-meso-2,6-diaminopimelate -> ADP + UDP-N-acetyl-alpha-D-muramoyl-L-alanyl-gamma-D-glutamyl-meso-2,6-diaminopimeloyl-D-alanyl-D-alanine + H+ + phosphate | system | 6.3.2.10 | PP_1333 | -
glutamate racemase | L-glutamate <-> D-glutamate | system | 5.1.1.3 | PP_0736 | -
UDP-N-acetylmuramoylalanine--D-glutamate ligase;UDP-N-acetylmuramoyl-L-alaninemdashD-glutamate ligase | ATP + UDP-N-acetyl-alpha-D-muramoyl-L-alanine + D-glutamate -> ADP + H+ + phosphate + UDP-N-acetyl-alpha-D-muramoyl-L-alanyl-D-glutamate | system | 6.3.2.9 | PP_1335 | -
UDP-N-acetylmuramoyl-L-alanyl-D-glutamatemdash2,6-diaminopimelate ligase;UDP-N-acetylmuramoyl-L-alanyl-D-glutamate--2,6-diaminopimelate ligase | ATP + meso-diaminopimelate + UDP-N-acetyl-alpha-D-muramoyl-L-alanyl-D-glutamate -> ADP + H+ + phosphate + UDP-N-acetyl-alpha-D-muramoyl-L-alanyl-gamma-D-glutamyl-meso-2,6-diaminopimelate | system | 6.3.2.13 | PP_1332 | -
UDP-N-acetylglucosamine 1-carboxyvinyltransferase;UDP-N-acetylglucosamine enolpyruvyl transferase | phosphoenolpyruvate + UDP-N-acetyl-alpha-D-glucosamine -> phosphate + UDP-N-acetyl-alpha-D-glucosamine-enolpyruvate | system | 2.5.1.7 | PP_0964 | -
UDP-N-acetylenolpyruvoylglucosamine reductase;UDP-N-acetylenolpyruvylglucosamine reductase | NADPH + H+ + UDP-N-acetyl-alpha-D-glucosamine-enolpyruvate -> NADP+ + UDP-N-acetyl-alpha-D-muramate | system | 1.3.1.98 | PP_1904 | -
UDP-N-acetylmuramate--L-alanine ligase;UDP-N-acetylmuramoyl--L-alanine ligase;UDP-N-acetylmuramatemdashL-alanine ligase | ATP + L-alanine + UDP-N-acetyl-alpha-D-muramate -> ADP + UDP-N-acetyl-alpha-D-muramoyl-L-alanine + H+ + phosphate | system | 6.3.2.8 | PP_1338 | -

Subsystem: UDP-N-acetylmuramoyl-pentapeptide biosynthesis I (meso-diaminopimelate containing)